One subsystem of P3_C8 (Mvgnu/glyclact), a genome-scale metabolic model of an organism or community that the file does not name: 4 reactions and 1 gene.
The model file names no subsystems; reactions are grouped by the subsystem or pathway that their identifiers have in BiGG, VMH, KEGG or MetaCyc, so a group may be only a fragment of its pathway.

reaction | equation | compartment | EC | gene rule | PMID
ADPglucose diphosphatase | ADPglucose + H2O → AMP + D-Glucose 1-phosphate + 2 H+ | cytosol | 3.6.1.13, 3.6.1.21, 3.6.1.9 | - | -
Adenylate kinase | CMP + CTP ⇌ 2 CDP | cytosol | - | - | -
Nucleoside-diphosphate kinase (ATP dIDP) | ATP + DIDP; 2'-deoxyinosine-5'-diphosphate(3-) ⇌ ADP + DITP(4-) | cytosol | 2.7.4.6 | - | -
Sulfate adenylyltransferase | ATP + H+ + Sulfate → Adenosine 5'-phosphosulfate + Diphosphate | cytosol | 2.7.7.4 | BCBOFKEN_05688 | -

Subsystem: Nucleotides